A KEGG organism pathway
Organism: Geotrypetes seraphini (Gaboon caecilian) (Eukaryotes > Animals > Amphibians > Gymnophiona)
Derived from the reference map by orthology, which does not show that the pathway is active here.

Reaction sequence 1:
1) Glycine => 5-Aminolevulinate. Succinyl-CoA + Glycine <=> 5-Aminolevulinate + CoA + CO2 (R00830, EC 2.3.1.37). Catalysed by 5-aminolevulinate synthase: 117348769, ALAS1 (117351155).
2) 5-Aminolevulinate => Porphobilinogen. 2 5-Aminolevulinate <=> Porphobilinogen + 2 H2O (R00036, EC 4.2.1.24). Catalysed by porphobilinogen synthase: ALAD (117367766).
3) Porphobilinogen => Hydroxymethylbilane. 4 Porphobilinogen + H2O <=> Hydroxymethylbilane + 4 Ammonia (R00084, EC 2.5.1.61). Catalysed by hydroxymethylbilane synthase: HMBS (117347868).
4) Hydroxymethylbilane => Uroporphyrinogen III. Hydroxymethylbilane <=> Uroporphyrinogen III + H2O (R03165, EC 4.2.1.75). Catalysed by uroporphyrinogen-III synthase: UROS (117358901).
5) Uroporphyrinogen III => Coproporphyrinogen III. Uroporphyrinogen III <=> Coproporphyrinogen III + 4 CO2 (R03197, EC 4.1.1.37). Catalysed by uroporphyrinogen decarboxylase: UROD (117346814).
6) Coproporphyrinogen III => Protoporphyrinogen IX. Coproporphyrinogen III + Oxygen <=> Protoporphyrinogen IX + 2 CO2 + 2 H2O (R03220, EC 1.3.3.3). Catalysed by coproporphyrinogen III oxidase: CPOX (117359778).
7) Protoporphyrinogen IX => Protoporphyrin. Protoporphyrinogen IX + 3 Oxygen <=> Protoporphyrin + 3 Hydrogen peroxide (R03222, EC 1.3.3.4). Catalysed by protoporphyrinogen/coproporphyrinogen III oxidase: PPOX (117349834).
8) Protoporphyrin => Heme. Protoporphyrin + Fe2+ <=> Heme + 2 H+ (R00310, EC 4.98.1.1). Catalysed by protoporphyrin/coproporphyrin ferrochelatase: FECH (117355371).

Reaction sequence 2:
1) L-Tryptophan => L-Formylkynurenine. L-Tryptophan + Oxygen <=> L-Formylkynurenine (R00678, EC 1.13.11.11, 1.13.11.52). Catalysed by tryptophan 2,3-dioxygenase: TDO2 (117358449); indoleamine 2,3-dioxygenase: 117362757, 117362937.
2) L-Formylkynurenine => L-Kynurenine. L-Formylkynurenine + H2O <=> Formate + L-Kynurenine (R01959, EC 3.5.1.9). Catalysed by arylformamidase: AFMID (117368451).
3) L-Kynurenine => 3-Hydroxy-L-kynurenine. L-Kynurenine + Oxygen + NADPH + H+ <=> 3-Hydroxy-L-kynurenine + NADP+ + H2O (R01960, EC 1.14.13.9). Catalysed by kynurenine 3-monooxygenase: KMO (117357563).
4) 3-Hydroxy-L-kynurenine => 3-Hydroxyanthranilate. 3-Hydroxy-L-kynurenine + H2O <=> 3-Hydroxyanthranilate + L-Alanine (R02668, EC 3.7.1.3). Catalysed by kynureninase: KYNU (117360894).
5) 3-Hydroxyanthranilate => 2-Amino-3-carboxymuconate semialdehyde. 3-Hydroxyanthranilate + Oxygen <=> 2-Amino-3-carboxymuconate semialdehyde (R02665, EC 1.13.11.6). Catalysed by 3-hydroxyanthranilate 3,4-dioxygenase: HAAO (117357812).
6) 2-Amino-3-carboxymuconate semialdehyde => Quinolinate. Quinolinate + H2O <=> 2-Amino-3-carboxymuconate semialdehyde (R04293). Non-enzymatic.
7) Quinolinate => Nicotinate D-ribonucleotide. Nicotinate D-ribonucleotide + Diphosphate + CO2 <=> Quinolinate + 5-Phospho-alpha-D-ribose 1-diphosphate (R03348, EC 2.4.2.19). Catalysed by nicotinate-nucleotide pyrophosphorylase (carboxylating): QPRT (117360504).
8) Nicotinate D-ribonucleotide => Deamino-NAD+. ATP + Nicotinate D-ribonucleotide <=> Diphosphate + Deamino-NAD+ (R03005, EC 2.7.7.1, 2.7.7.18). Catalysed by nicotinamide mononucleotide adenylyltransferase: NMNAT2 (117346075), RBP7 (117348972), NMNAT3 (117366922).
9) Deamino-NAD+ => NAD+. ATP + Deamino-NAD+ + L-Glutamine + H2O <=> AMP + Diphosphate + NAD+ + L-Glutamate (R00257, EC 6.3.5.1). Catalysed by NAD+ synthase (glutamine-hydrolysing): NADSYN1 (117352330).

Reaction sequence 3 (genes listed for only part of it):
1) 4-Hydroxybenzoate + all-trans-Polyprenyl diphosphate => 4-Hydroxy-3-polyprenylbenzoate. all-trans-Polyprenyl diphosphate + 4-Hydroxybenzoate <=> 4-Hydroxy-3-polyprenylbenzoate + Diphosphate (R05000, EC 2.5.1.39). Catalysed by 4-hydroxybenzoate polyprenyltransferase: COQ2 (117369388).
2) 4-Hydroxy-3-polyprenylbenzoate => 3,4-Dihydroxy-5-polyprenylbenzoate. 4-Hydroxy-3-polyprenylbenzoate + 2 Reduced [2Fe-2S] ferredoxin + Oxygen + 2 H+ <=> 3,4-Dihydroxy-5-polyprenylbenzoate + 2 Oxidized [2Fe-2S] ferredoxin + H2O (R08770, EC 1.14.15.45). Catalysed by 4-hydroxy-3-polyprenylbenzoate 5-hydroxylase / 2-methoxy-6-polyprenylphenol 4-hydroxylase: COQ6 (117363747).
3) 3,4-Dihydroxy-5-polyprenylbenzoate => 3-Methoxy-4-hydroxy-5-polyprenylbenzoate. 3,4-Dihydroxy-5-polyprenylbenzoate + S-Adenosyl-L-methionine <=> 3-Methoxy-4-hydroxy-5-polyprenylbenzoate + S-Adenosyl-L-homocysteine (R08771, EC 2.1.1.114). Catalysed by polyprenyldihydroxybenzoate methyltransferase / 3-demethylubiquinol 3-O-methyltransferase: COQ3 (117358102).
4) 3-Methoxy-4-hydroxy-5-polyprenylbenzoate => 2-Polyprenyl-6-methoxyphenol. 3-Methoxy-4-hydroxy-5-polyprenylbenzoate <=> 2-Polyprenyl-6-methoxyphenol + CO2 (R08772, EC 4.1.1.130). Catalysed by 4-hydroxy-3-methoxy-5-polyprenylbenzoate decarboxylase: COQ4 (117367973).
5) 2-Polyprenyl-6-methoxyphenol => 2-Methoxy-6-all-trans-polyprenyl-1,4-benzoquinol. 2-Polyprenyl-6-methoxyphenol + 2 Reduced [2Fe-2S] ferredoxin + Oxygen + 2 H+ <=> 2-Methoxy-6-all-trans-polyprenyl-1,4-benzoquinol + 2 Oxidized [2Fe-2S] ferredoxin + H2O (R13426, EC 1.14.15.46). Catalysed by 4-hydroxy-3-polyprenylbenzoate 5-hydroxylase / 2-methoxy-6-polyprenylphenol 4-hydroxylase: COQ6.
6) 2-Methoxy-6-all-trans-polyprenyl-1,4-benzoquinol => 5-Methoxy-2-methyl-3-(all-trans-polyprenyl)benzene-1,4-diol. S-Adenosyl-L-methionine + 2-Methoxy-6-all-trans-polyprenyl-1,4-benzoquinol <=> S-Adenosyl-L-homocysteine + 5-Methoxy-2-methyl-3-(all-trans-polyprenyl)benzene-1,4-diol (R09737, EC 2.1.1.201). Catalysed by 2-methoxy-6-polyprenyl-1,4-benzoquinol methylase: COQ5 (117365439).
7) 5-Methoxy-2-methyl-3-(all-trans-polyprenyl)benzene-1,4-diol => 2-Polyprenyl-3-methyl-6-methoxy-1,4-benzoquinone. Reaction R13456. No gene is listed for this step.
8) 2-Polyprenyl-3-methyl-6-methoxy-1,4-benzoquinone => 2-Polyprenyl-3-methyl-5-hydroxy-6-methoxy-1,4-benzoquinone. 2-Polyprenyl-3-methyl-6-methoxy-1,4-benzoquinone + NADH + Oxygen <=> 2-Polyprenyl-3-methyl-5-hydroxy-6-methoxy-1,4-benzoquinone + NAD+ + H2O (R13408, EC 1.14.13.253). Catalysed by 3-demethoxyubiquinone 3-hydroxylase (NADH): COQ7 (117368833).
9) 2-Polyprenyl-3-methyl-5-hydroxy-6-methoxy-1,4-benzoquinone => Ubiquinone. 2-Polyprenyl-3-methyl-5-hydroxy-6-methoxy-1,4-benzoquinone + S-Adenosyl-L-methionine <=> Ubiquinone + S-Adenosyl-L-homocysteine (R08781, EC 2.1.1.64). Catalysed by polyprenyldihydroxybenzoate methyltransferase / 3-demethylubiquinol 3-O-methyltransferase: COQ3.

Reaction sequence 4:
1) D-Glucose 1-phosphate => UDP-glucose. UTP + D-Glucose 1-phosphate <=> Diphosphate + UDP-glucose (R00289, EC 2.7.7.9). Catalysed by UTP--glucose-1-phosphate uridylyltransferase: UGP2 (117356598).
2) UDP-glucose => UDP-glucuronate. UDP-glucose + H2O + 2 NAD+ <=> UDP-glucuronate + 2 NADH + 2 H+ (R00286, EC 1.1.1.22). Catalysed by UDPglucose 6-dehydrogenase: 117351531, UGDH (117361666).
3) UDP-glucuronate => beta-D-Glucuronoside. UDP-glucuronate + ROH <=> UDP + beta-D-Glucuronoside (R01383, EC 2.4.1.17). Catalysed by glucuronosyltransferase: 117369117.
4) beta-D-Glucuronoside => D-Glucuronate. H2O + beta-D-Glucuronoside <=> D-Glucuronate + Alcohol (R01478, EC 3.2.1.31). Catalysed by beta-glucuronidase: GUSB (117349154).
5) D-Glucuronate => L-Gulonate. L-Gulonate + NADP+ <=> D-Glucuronate + NADPH + H+ (R01481, EC 1.1.1.2). Catalysed by alcohol dehydrogenase (NADP+): AKR1A1 (117346449), 117356745.
6) L-Gulonate => L-Gulono-1,4-lactone. L-Gulono-1,4-lactone + H2O <=> L-Gulonate (R02933, EC 3.1.1.17). Catalysed by gluconolactonase: RGN (117362413).
7) L-Gulono-1,4-lactone => Ascorbate. L-Gulono-1,4-lactone + Oxygen <=> L-xylo-Hexulonolactone + Hydrogen peroxide (R03184, EC 1.1.3.8). Catalysed by L-gulonolactone oxidase: 117357978. Then: Ascorbate <=> L-xylo-Hexulonolactone (R00647). Non-enzymatic. Alternatively: L-Gulono-1,4-lactone + Oxygen <=> Ascorbate + Hydrogen peroxide (R10053, EC 1.1.3.8). Catalysed by L-gulonolactone oxidase: 117357978.

Reaction sequence 5:
1) IMP => N6-(1,2-Dicarboxyethyl)-AMP. GTP + IMP + L-Aspartate <=> GDP + Orthophosphate + N6-(1,2-Dicarboxyethyl)-AMP (R01135, EC 6.3.4.4). Catalysed by adenylosuccinate synthase: ADSS2 (117356828), ADSS1 (117363700).
2) N6-(1,2-Dicarboxyethyl)-AMP => AMP. N6-(1,2-Dicarboxyethyl)-AMP <=> Fumarate + AMP (R01083, EC 4.3.2.2). Catalysed by adenylosuccinate lyase: ADSL (117353464).
3) AMP => ADP. ATP + AMP <=> 2 ADP (R00127, EC 2.7.4.3). Catalysed by adenylate kinase: AK4 (117346622), AK5 (117346881), 117349815, AK7 (117363911), AK2 (117365028), AK1 (117367556), AK8 (117368493); adenylate kinase: AK6 (117351866); adenylate/nucleoside-diphosphate kinase: AK9 (117356694). Alternatively: Nucleoside triphosphate + AMP <=> NDP + ADP (R00333, EC 2.7.4.10). Catalysed by nucleoside-triphosphate--adenylate kinase: AK3 (117350873).
4) ADP => ATP. ATP + NDP <=> ADP + Nucleoside triphosphate (R00331, EC 2.7.4.6). Catalysed by nucleoside-diphosphate kinase: NME3 (117345797), NME4 (117345863), 117353652, NME7 (117359382), 117360496, NME6 (117366580), 117368305; adenylate/nucleoside-diphosphate kinase: AK9.

Reaction sequence 6:
1) UMP <=> UDP. ATP + UMP <=> ADP + UDP (R00158, EC 2.7.4.14). Catalysed by UMP-CMP kinase: CMPK1 (117346540); UMP-CMP kinase 2, mitochondrial: CMPK2 (117357994).
2) UDP <=> UTP. ATP + UDP <=> ADP + UTP (R00156, EC 2.7.4.6). Catalysed by nucleoside-diphosphate kinase: NME3, NME4, 117353652, NME7, 117360496, NME6, 117368305; adenylate/nucleoside-diphosphate kinase: AK9.
3) UTP => CTP. ATP + UTP + Ammonia <=> ADP + Orthophosphate + CTP (R00571, EC 6.3.4.2). Catalysed by CTP synthase: CTPS2 (117362198), CTPS1 (117365978). Alternatively: ATP + UTP + L-Glutamine + H2O <=> ADP + Orthophosphate + CTP + L-Glutamate (R00573, EC 6.3.4.2). Catalysed by CTP synthase: CTPS2, CTPS1.
4) CTP <=> CDP. ATP + CDP <=> ADP + CTP (R00570, EC 2.7.4.6). Catalysed by nucleoside-diphosphate kinase: NME3, NME4, 117353652, NME7, 117360496, NME6, 117368305; adenylate/nucleoside-diphosphate kinase: AK9.

Reaction sequence 7:
1) Tetrahydrofolate => 5,10-Methylenetetrahydrofolate. 5,10-Methylenetetrahydrofolate + Glycine + H2O <=> Tetrahydrofolate + L-Serine (R00945, EC 2.1.2.1). Catalysed by glycine hydroxymethyltransferase: SHMT1 (117345738), SHMT2 (117358262).
2) 5,10-Methylenetetrahydrofolate <=> 5,10-Methenyltetrahydrofolate. 5,10-Methylenetetrahydrofolate + NADP+ <=> 5,10-Methenyltetrahydrofolate + NADPH (R01220, EC 1.5.1.5). Catalysed by methylenetetrahydrofolate dehydrogenase (NADP+) / methenyltetrahydrofolate cyclohydrolase / formyltetrahydrofolate synthetase: MTHFD1 (117363702). Alternatively: 5,10-Methylenetetrahydrofolate + NAD+ <=> 5,10-Methenyltetrahydrofolate + NADH (R01218, EC 1.5.1.15). Catalysed by methylenetetrahydrofolate dehydrogenase(NAD+) / 5,10-methenyltetrahydrofolate cyclohydrolase: MTHFD2 (117363144).
3) 5,10-Methenyltetrahydrofolate <=> 10-Formyltetrahydrofolate. 5,10-Methenyltetrahydrofolate + H2O <=> 10-Formyltetrahydrofolate + H+ (R01655, EC 3.5.4.9). Catalysed by methylenetetrahydrofolate dehydrogenase (NADP+) / methenyltetrahydrofolate cyclohydrolase / formyltetrahydrofolate synthetase: MTHFD1; methylenetetrahydrofolate dehydrogenase(NAD+) / 5,10-methenyltetrahydrofolate cyclohydrolase: MTHFD2.
4) 10-Formyltetrahydrofolate => Tetrahydrofolate. Tetrahydrofolate + Formate + ATP <=> ADP + Orthophosphate + 10-Formyltetrahydrofolate (R00943, EC 6.3.4.3). Catalysed by methylenetetrahydrofolate dehydrogenase (NADP+) / methenyltetrahydrofolate cyclohydrolase / formyltetrahydrofolate synthetase: MTHFD1; monofunctional C1-tetrahydrofolate synthase, mitochondrial: MTHFD1L (117357673).

Reaction sequence 8:
1) Pantothenate => D-4'-Phosphopantothenate. ATP + Pantothenate <=> ADP + D-4'-Phosphopantothenate (R03018, EC 2.7.1.33). Catalysed by type II pantothenate kinase: PANK3 (117351676), PANK1 (117360123), 117364080.
2) D-4'-Phosphopantothenate => (R)-4'-Phosphopantothenoyl-L-cysteine. ATP + D-4'-Phosphopantothenate + L-Cysteine <=> AMP + Diphosphate + (R)-4'-Phosphopantothenoyl-L-cysteine (R04230, EC 6.3.2.51). Catalysed by phosphopantothenate---cysteine ligase (ATP): PPCS (117348999).
3) (R)-4'-Phosphopantothenoyl-L-cysteine => Pantetheine 4'-phosphate. (R)-4'-Phosphopantothenoyl-L-cysteine <=> Pantetheine 4'-phosphate + CO2 (R03269, EC 4.1.1.36). Catalysed by phosphopantothenoylcysteine decarboxylase: PPCDC (117348626).
4) Pantetheine 4'-phosphate => Dephospho-CoA. ATP + Pantetheine 4'-phosphate <=> Diphosphate + Dephospho-CoA (R03035, EC 2.7.7.3). Catalysed by phosphopantetheine adenylyltransferase / dephospho-CoA kinase: COASY (117347879).
5) Dephospho-CoA => CoA. ATP + Dephospho-CoA <=> ADP + CoA (R00130, EC 2.7.1.24). Catalysed by phosphopantetheine adenylyltransferase / dephospho-CoA kinase: COASY.

Reaction sequence 9:
1) GTP => (8S)-3',8-Cyclo-7,8-dihydroguanosine 5'-triphosphate. GTP + S-Adenosyl-L-methionine + Reduced acceptor <=> (8S)-3',8-Cyclo-7,8-dihydroguanosine 5'-triphosphate + 5'-Deoxyadenosine + L-Methionine + Acceptor (R09394, EC 4.1.99.22). Catalysed by GTP 3',8-cyclase / cyclic pyranopterin monophosphate synthase: MOCS1 (117356843).
2) (8S)-3',8-Cyclo-7,8-dihydroguanosine 5'-triphosphate => Precursor Z. (8S)-3',8-Cyclo-7,8-dihydroguanosine 5'-triphosphate + H2O <=> Precursor Z + Diphosphate (R11372, EC 4.6.1.17). Catalysed by GTP 3',8-cyclase / cyclic pyranopterin monophosphate synthase: MOCS1.
3) Precursor Z => Molybdopterin. Precursor Z + 2 Thiocarboxy-[sulfur-carrier protein] <=> Molybdopterin + 2 Sulfur-carrier protein (R09395, EC 2.8.1.12). Catalysed by molybdopterin synthase catalytic subunit: 117357197.
4) Molybdopterin => Adenylated molybdopterin. ATP + Molybdopterin <=> Diphosphate + Adenylated molybdopterin (R09726, EC 2.7.7.75). Catalysed by gephyrin: GPHN (117363287).
5) Adenylated molybdopterin => Molybdoenzyme molybdenum cofactor. Adenylated molybdopterin + Molybdate <=> Molybdoenzyme molybdenum cofactor + AMP + H2O (R09735, EC 2.10.1.1). Catalysed by gephyrin: GPHN.

Reaction sequence 10:
1) Octanoyl-[acp] => [Glycine cleavage system H]-N6-octanoyl-L-lysine. Octanoyl-[acp] + Glycine cleavage system H <=> [Glycine cleavage system H]-N6-octanoyl-L-lysine + Acyl-carrier protein (R12428, EC 2.3.1.181). Catalysed by lipoyl(octanoyl) transferase 2: LIPT2 (117363208).
2) [Glycine cleavage system H]-N6-octanoyl-L-lysine => Dihydrolipoylprotein. [Glycine cleavage system H]-N6-octanoyl-L-lysine + [Fe-S] cluster scaffold protein carrying a [4Fe-4S]2+ cluster + 2 S-Adenosyl-L-methionine + 2 Reduced [2Fe-2S] ferredoxin + 8 H+ <=> Dihydrolipoylprotein + [Fe-S] cluster scaffold protein + 2 Hydrogen sulfide + 4 Fe2+ + 2 L-Methionine + 2 5'-Deoxyadenosine + 2 Oxidized [2Fe-2S] ferredoxin (R12424, EC 2.8.1.8). Catalysed by lipoyl synthase: LIAS (117361680).
3) Dihydrolipoylprotein => Enzyme N6-(dihydrolipoyl)lysine. Dihydrolipoylprotein + Lipoyl-carrier protein E2 <=> Glycine cleavage system H + Enzyme N6-(dihydrolipoyl)lysine (R12432, EC 2.3.1.204). Catalysed by lipoyltransferase 1: LIPT1 (117354942).

Reaction sequence 11:
1) L-Glutamate => gamma-L-Glutamyl-L-cysteine. ATP + L-Glutamate + L-Cysteine <=> ADP + Orthophosphate + gamma-L-Glutamyl-L-cysteine (R00894, EC 6.3.2.2). Catalysed by glutamate---cysteine ligase catalytic subunit: GCLC (117356854); glutamate---cysteine ligase regulatory subunit: GCLM (117346789).
2) gamma-L-Glutamyl-L-cysteine => Glutathione. ATP + gamma-L-Glutamyl-L-cysteine + Glycine <=> ADP + Orthophosphate + Glutathione (R00497, EC 6.3.2.3). Catalysed by glutathione synthase: GSS (117369347).

Reaction sequence 12:
1) L-Glutamine => Carbamoyl phosphate. 2 ATP + L-Glutamine + HCO3- + H2O <=> 2 ADP + Orthophosphate + L-Glutamate + Carbamoyl phosphate (R00575, EC 6.3.5.5). Catalysed by carbamoyl-phosphate synthase / aspartate carbamoyltransferase / dihydroorotase: CAD (117357148).
2) Carbamoyl phosphate => N-Carbamoyl-L-aspartate. Carbamoyl phosphate + L-Aspartate <=> Orthophosphate + N-Carbamoyl-L-aspartate (R01397, EC 2.1.3.2). Catalysed by carbamoyl-phosphate synthase / aspartate carbamoyltransferase / dihydroorotase: CAD.
3) N-Carbamoyl-L-aspartate => (S)-Dihydroorotate. (S)-Dihydroorotate + H2O <=> N-Carbamoyl-L-aspartate (R01993, EC 3.5.2.3). Catalysed by carbamoyl-phosphate synthase / aspartate carbamoyltransferase / dihydroorotase: CAD.
4) (S)-Dihydroorotate => Orotate. (S)-Dihydroorotate + Quinone <=> Orotate + Hydroquinone (R01868, EC 1.3.5.2). Catalysed by dihydroorotate dehydrogenase: DHODH (117359474).
5) Orotate + 5-Phospho-alpha-D-ribose 1-diphosphate => Orotidine 5'-phosphate. Orotidine 5'-phosphate + Diphosphate <=> Orotate + 5-Phospho-alpha-D-ribose 1-diphosphate (R01870, EC 2.4.2.10). Catalysed by uridine monophosphate synthetase: UMPS (117360303).
6) Orotidine 5'-phosphate => UMP. Orotidine 5'-phosphate <=> UMP + CO2 (R00965, EC 4.1.1.23). Catalysed by uridine monophosphate synthetase: UMPS.

Reaction sequence 13 (genes listed for only part of it):
1) L-Glutamyl-tRNA(Glu) => (S)-4-Amino-5-oxopentanoate. Reaction R04109. No gene is listed for this step.
2) (S)-4-Amino-5-oxopentanoate => 5-Aminolevulinate. Reaction R02272. No gene is listed for this step.
3) 5-Aminolevulinate => Porphobilinogen. Reaction R00036 (ALAD), as in step 2 of reaction sequence 1.
4) Porphobilinogen => Hydroxymethylbilane. Reaction R00084 (HMBS), as in step 3 of reaction sequence 1.
5) Hydroxymethylbilane => Uroporphyrinogen III. Reaction R03165 (UROS), as in step 4 of reaction sequence 1.
6) Uroporphyrinogen III => Coproporphyrinogen III. Reaction R03197 (UROD), as in step 5 of reaction sequence 1.
7) Coproporphyrinogen III => Coproporphyrin III. Coproporphyrinogen III + 3 Oxygen <=> Coproporphyrin III + 3 Hydrogen peroxide (R04178, EC 1.3.3.15). Catalysed by protoporphyrinogen/coproporphyrinogen III oxidase: PPOX.
8) Coproporphyrin III => Fe-coproporphyrin III. Fe-coproporphyrin III + 2 H+ <=> Coproporphyrin III + Fe2+ (R11329, EC 4.99.1.9). Catalysed by protoporphyrin/coproporphyrin ferrochelatase: FECH.
9) Fe-coproporphyrin III => Heme. Reaction R11522. No gene is listed for this step.

Reaction sequence 14 (genes listed for only part of it):
1) L-Aspartate => Iminoaspartate. L-Aspartate + NAD+ <=> Iminoaspartate + NADH + H+ (R07410, EC 1.4.1.21). Catalysed by aspartate dehydrogenase: ASPDH (117367380). Alternatively: L-Aspartate + NADP+ <=> Iminoaspartate + NADPH + H+ (R07407, EC 1.4.1.21). Catalysed by aspartate dehydrogenase: ASPDH.
2) Iminoaspartate => Quinolinate. Reaction R04292. No gene is listed for this step.
3) Quinolinate => Nicotinate D-ribonucleotide. Reaction R03348 (QPRT), as in step 7 of reaction sequence 2.
4) Nicotinate D-ribonucleotide => Deamino-NAD+. Reaction R03005 (NMNAT2, RBP7, NMNAT3), as in step 8 of reaction sequence 2.
5) Deamino-NAD+ => NAD+. Reaction R00257 (NADSYN1), as in step 9 of reaction sequence 2.

Reaction sequence 15:
1) Octanoyl-[acp] => [Lipoyl-carrier protein E2]-N6-octanoyl-L-lysine. Octanoyl-[acp] + Lipoyl-carrier protein E2 <=> [Lipoyl-carrier protein E2]-N6-octanoyl-L-lysine + Acyl-carrier protein (R12427, EC 2.3.1.181). Catalysed by lipoyltransferase 1: LIPT1.
2) [Lipoyl-carrier protein E2]-N6-octanoyl-L-lysine => Enzyme N6-(dihydrolipoyl)lysine. [Lipoyl-carrier protein E2]-N6-octanoyl-L-lysine + [Fe-S] cluster scaffold protein carrying a [4Fe-4S]2+ cluster + 2 S-Adenosyl-L-methionine + 2 Reduced [2Fe-2S] ferredoxin + 8 H+ <=> Enzyme N6-(dihydrolipoyl)lysine + [Fe-S] cluster scaffold protein + 2 Hydrogen sulfide + 4 Fe2+ + 2 L-Methionine + 2 5'-Deoxyadenosine + 2 Oxidized [2Fe-2S] ferredoxin (R12423, EC 2.8.1.8). Catalysed by lipoyl synthase: LIAS.
3) From the substrate of step 1: Octanoyl-[acp] => [Glycine cleavage system H]-N6-octanoyl-L-lysine. Reaction R12428 (LIPT2), as in step 1 of reaction sequence 10.
4) [Glycine cleavage system H]-N6-octanoyl-L-lysine => Dihydrolipoylprotein. Reaction R12424 (LIAS), as in step 2 of reaction sequence 10.

Further reactions:
* L-Glutamate => L-Glutamyl-tRNA(Glu). tRNA(Glu) + L-Glutamate + ATP <=> L-Glutamyl-tRNA(Glu) + Diphosphate + AMP (R05578, EC 6.1.1.17). Catalysed by glutamyl-tRNA synthetase: EARS2 (117369046); bifunctional glutamyl/prolyl-tRNA synthetase: EPRS1 (117357133).
* Malonyl-[acp] methyl ester => 3-Ketoglutaryl-[acp] methyl ester. Malonyl-[acp] methyl ester + Malonyl-[acyl-carrier protein] <=> 3-Ketoglutaryl-[acp] methyl ester + CO2 + Acyl-carrier protein (R10115, EC 2.3.1.179). Catalysed by 3-oxoacyl-[acyl-carrier-protein] synthase II: OXSM (117353800).
* Glutaryl-[acp] methyl ester => 3-Ketopimeloyl-[acp] methyl ester. Glutaryl-[acp] methyl ester + Malonyl-[acyl-carrier protein] <=> 3-Ketopimeloyl-[acp] methyl ester + CO2 + Acyl-carrier protein (R10119, EC 2.3.1.179). Catalysed by 3-oxoacyl-[acyl-carrier-protein] synthase II: OXSM.
* Riboflavin => FMN. ATP + Riboflavin <=> ADP + FMN (R00549, EC 2.7.1.26). Catalysed by riboflavin kinase: RFK (117351523).
* FMN => FAD. ATP + FMN <=> Diphosphate + FAD (R00161, EC 2.7.7.2). Catalysed by FAD synthetase: FLAD1 (117349523).
* 5-Methoxy-2-methyl-3-(all-trans-polyprenyl)benzene-1,4-diol => 3-Demethylubiquinol. 5-Methoxy-2-methyl-3-(all-trans-polyprenyl)benzene-1,4-diol + Reduced acceptor + Oxygen <=> 3-Demethylubiquinol + Acceptor + H2O (R12067, EC 1.14.99.60). Catalysed by 3-demethoxyubiquinol 3-hydroxylase: COQ7.
* Cob(II)yrinate a,c diamide => Adenosyl cobyrinate a,c diamide. 2 ATP + 2 Cob(II)yrinate a,c diamide + [Reduced NADPH---hemoprotein reductase] <=> 2 Triphosphate + 2 Adenosyl cobyrinate a,c diamide + [Oxidized NADPH---hemoprotein reductase] (R12184, EC 2.5.1.17). Catalysed by cob(I)alamin adenosyltransferase: MMAB (117365001).
* D-Fructose 6-phosphate => D-Mannose 6-phosphate. D-Mannose 6-phosphate <=> D-Fructose 6-phosphate (R00772, EC 5.3.1.8). Catalysed by mannose-6-phosphate isomerase: MPI (117348658).
* D-Mannose 6-phosphate <=> D-Mannose 1-phosphate (R01818, EC 5.4.2.8). Catalysed by phosphomannomutase: PMM2 (117345792), PMM1 (117353438).
* D-Mannose 1-phosphate => GDP-mannose. GTP + D-Mannose 1-phosphate <=> Diphosphate + GDP-mannose (R00885, EC 2.7.7.13). Catalysed by mannose-1-phosphate guanylyltransferase: GMPPB (117351341), GMPPA (117360864).
* Dihydropteroate => Dihydrofolate. ATP + Dihydropteroate + L-Glutamate <=> ADP + Orthophosphate + Dihydrofolate (R02237, EC 6.3.2.17). Catalysed by folylpolyglutamate synthase: FPGS (117367493).
* Dihydrofolate <=> Tetrahydrofolate. Tetrahydrofolate + NAD+ <=> Dihydrofolate + NADH + H+ (R00936, EC 1.5.1.3). Catalysed by dihydrofolate reductase: DHFR (117352621), 117364156.
* Dihydrofolate <=> Tetrahydrofolate. Tetrahydrofolate + NADP+ <=> Dihydrofolate + NADPH + H+ (R00939, EC 1.5.1.3). Catalysed by dihydrofolate reductase: DHFR, 117364156.
* 2-Oxo-3-hydroxy-4-phosphobutanoate <=> O-Phospho-4-hydroxy-L-threonine. O-Phospho-4-hydroxy-L-threonine + 2-Oxoglutarate <=> 2-Oxo-3-hydroxy-4-phosphobutanoate + L-Glutamate (R05085, EC 2.6.1.52). Catalysed by phosphoserine aminotransferase: PSAT1 (117366735).
* Pyridoxine phosphate => Pyridoxal phosphate. Pyridoxine phosphate + Oxygen <=> Hydrogen peroxide + Pyridoxal phosphate (R00278, EC 1.4.3.5). Catalysed by pyridoxamine 5'-phosphate oxidase: PNPO (117347142).
* Thiamin monophosphate => Thiamine. Thiamin monophosphate + H2O <=> Thiamine + Orthophosphate (R02135, EC 3.1.3.1). Catalysed by alkaline phosphatase: 117349041, 117349126, 117367040.
* Thiamine => Thiamin diphosphate. ATP + Thiamine <=> AMP + Thiamin diphosphate (R00619, EC 2.7.6.2). Catalysed by thiamine pyrophosphokinase: TPK1 (117353861).
* L-Valine <=> 3-Methyl-2-oxobutanoic acid. L-Valine + 2-Oxoglutarate <=> 3-Methyl-2-oxobutanoic acid + L-Glutamate (R01214, EC 2.6.1.42). Catalysed by branched-chain amino acid aminotransferase: BCAT1 (117364342), BCAT2 (117367520).
* 3-Aminopropanal => beta-Alanine. 3-Aminopropanal + NAD+ + H2O <=> beta-Alanine + NADH + H+ (R00904, EC 1.2.1.3). Catalysed by aldehyde dehydrogenase (NAD+): ALDH3A2 (117348868), ALDH2 (117365040), ALDH16A1 (117367818).
* 7,8-Dihydroneopterin 3'-triphosphate => 7,8-Dihydroneopterin. 7,8-Dihydroneopterin 3'-triphosphate + 3 H2O <=> 7,8-Dihydroneopterin + 3 Orthophosphate (R04620, EC 3.1.3.1). Catalysed by alkaline phosphatase: 117349041, 117349126, 117367040.
* Phylloquinol => Vitamin K1 epoxide. Gla protein + Vitamin K1 epoxide + H2O <=> Gla protein precursor + Phylloquinol + CO2 + Oxygen (R05144, EC 4.1.1.90). Catalysed by vitamin K-dependent gamma-carboxylase: GGCX (117362366).
* Vitamin K1 epoxide => Phylloquinone. Phylloquinone + Oxidized dithiothreitol + H2O <=> Vitamin K1 epoxide + Dithiothreitol (R03511, EC 1.17.4.4). Catalysed by vitamin-K-epoxide reductase (warfarin-sensitive): VKORC1L1 (117349101), VKORC1 (117360752).
* Phylloquinone => Phylloquinol. Phylloquinone + NADH + H+ <=> Phylloquinol + NAD+ (R03816, EC 1.6.5.2). Catalysed by NAD(P)H dehydrogenase (quinone): NQO1 (117358626).
* Heme => Heme O. Heme + H2O + trans,trans-Farnesyl diphosphate <=> Heme O + Diphosphate (R07411, EC 2.5.1.141). Catalysed by heme o synthase: COX10 (117368380).
* Heme O => Heme A. Heme O + H2O + 2 Acceptor <=> Heme A + 2 Reduced acceptor (R07412, EC 1.17.99.9). Catalysed by heme a synthase: COX15 (117359891).
* GTP => 7,8-Dihydroneopterin 3'-triphosphate. GTP + H2O <=> 7,8-Dihydroneopterin 3'-triphosphate + Formate (R00424, EC 3.5.4.16). Catalysed by GTP cyclohydrolase IA: 117357296, GCH1 (117364136).
* 7,8-Dihydroneopterin 3'-triphosphate => 6-Pyruvoyltetrahydropterin. 7,8-Dihydroneopterin 3'-triphosphate <=> 6-Pyruvoyltetrahydropterin + Triphosphate (R04286, EC 4.2.3.12). Catalysed by 6-pyruvoyltetrahydropterin/6-carboxytetrahydropterin synthase: PTS (117352319).
* 6-Pyruvoyltetrahydropterin => Tetrahydrobiopterin. Tetrahydrobiopterin + 2 NADP+ <=> 6-Pyruvoyltetrahydropterin + 2 NADPH + 2 H+ (R08208, EC 1.1.1.153). Catalysed by sepiapterin reductase: SPR (117364410).
* Menaquinol => 2,3-Epoxymenaquinone. 2,3-Epoxymenaquinone + Gla protein + H2O <=> Menaquinol + Gla protein precursor + CO2 + Oxygen (R09991, EC 4.1.1.90). Catalysed by vitamin K-dependent gamma-carboxylase: GGCX.
* 2,3-Epoxymenaquinone => Menaquinone. 2,3-Epoxymenaquinone + Dithiothreitol <=> Menaquinone + Oxidized dithiothreitol + H2O (R09992, EC 1.17.4.4). Catalysed by vitamin-K-epoxide reductase (warfarin-sensitive): VKORC1L1, VKORC1.
* Menaquinone => Menaquinol. Menaquinone + H+ + NADH <=> Menaquinol + NAD+ (R02964, EC 1.6.5.2). Catalysed by NAD(P)H dehydrogenase (quinone): NQO1.
* NAD+ => NADP+. ATP + NAD+ <=> ADP + NADP+ (R00104, EC 2.7.1.23). Catalysed by NAD+ kinase: NADK (117349118), NADK2 (117354821).
* Dihydrofolate <=> Folate. Dihydrofolate + NAD+ <=> Folate + NADH + H+ (R02235, EC 1.5.1.3). Catalysed by dihydrofolate reductase: DHFR, 117364156.
* Folate => Tetrahydrofolate. Tetrahydrofolate + 2 NAD+ <=> Folate + 2 NADH + 2 H+ (R00937, EC 1.5.1.3). Catalysed by dihydrofolate reductase: DHFR, 117364156.
* Tetrahydrofolate <=> THF-L-glutamate. ATP + Tetrahydrofolate + L-Glutamate <=> ADP + Orthophosphate + THF-L-glutamate (R00942, EC 6.3.2.17). Catalysed by folylpolyglutamate synthase: FPGS.
* Folate => Tetrahydrofolate. Tetrahydrofolate + 2 NADP+ <=> Folate + 2 NADPH + 2 H+ (R00940, EC 1.5.1.3). Catalysed by dihydrofolate reductase: DHFR, 117364156.
* Dihydrofolate <=> Folate. Dihydrofolate + NADP+ <=> Folate + NADPH + H+ (R02236, EC 1.5.1.3). Catalysed by dihydrofolate reductase: DHFR, 117364156.
* Enzyme N6-(dihydrolipoyl)lysine <=> Enzyme N6-(lipoyl)lysine. Enzyme N6-(dihydrolipoyl)lysine + NAD+ <=> Enzyme N6-(lipoyl)lysine + NADH + H+ (R07618, EC 1.8.1.4). Catalysed by dihydrolipoyl dehydrogenase: DLD (117367287).
* beta-Carotene => Retinal. beta-Carotene + Oxygen <=> 2 Retinal (R00032, EC 1.13.11.63). Catalysed by beta-carotene 15,15'-dioxygenase: BCO1 (117360087).
* Pyridoxal <=> Pyridoxal phosphate. Pyridoxal phosphate + H2O <=> Pyridoxal + Orthophosphate (R00173, EC 3.1.3.74). Catalysed by pyridoxal phosphatase: PDXP (117353699); pyridoxal phosphate phosphatase PHOSPHO2: PHOSPHO2 (117360827).
* Pyridoxal <=> Pyridoxal phosphate. ATP + Pyridoxal <=> ADP + Pyridoxal phosphate (R00174, EC 2.7.1.35). Catalysed by pyridoxine kinase: PDXK (117359809).
* L-Methionine => S-Adenosyl-L-methionine. Orthophosphate + Diphosphate + S-Adenosyl-L-methionine <=> ATP + L-Methionine + H2O (R00177, EC 2.5.1.6). Catalysed by S-adenosylmethionine synthetase: MAT2B (117351890), MAT1A (117360063), MAT2A (117362611).
* Nicotinate => Nicotinate D-ribonucleotide. Nicotinate D-ribonucleotide + Diphosphate + ADP + Orthophosphate <=> Nicotinate + 5-Phospho-alpha-D-ribose 1-diphosphate + ATP + H2O + H+ (R01724, EC 6.3.4.21). Catalysed by nicotinate phosphoribosyltransferase: NAPRT (117355607).
* Cob(I)alamin => Cobamide coenzyme. ATP + Cob(I)alamin <=> Triphosphate + Cobamide coenzyme (R01492, EC 2.5.1.17). Catalysed by cob(I)alamin adenosyltransferase: MMAB.
* Pyridoxine <=> Pyridoxine phosphate. ATP + Pyridoxine <=> ADP + Pyridoxine phosphate (R01909, EC 2.7.1.35). Catalysed by pyridoxine kinase: PDXK.
* Pyridoxine <=> Pyridoxine phosphate. Pyridoxine + Orthophosphate <=> Pyridoxine phosphate + H2O (R01911, EC 3.1.3.74). Catalysed by pyridoxal phosphatase: PDXP; pyridoxal phosphate phosphatase PHOSPHO2: PHOSPHO2.
* Retinol <=> Retinal. Retinol + NAD+ <=> Retinal + NADH + H+ (R02124, EC 1.1.1.105). Catalysed by 17beta-estradiol 17-dehydrogenase / all-trans-retinol dehydrogenase (NAD+) / 3alpha(17beta)-hydroxysteroid dehydrogenase (NAD+): 117356363; all-trans-retinol dehydrogenase (NAD+): SDR16C5 (117355509).
* 3-(4-Hydroxyphenyl)pyruvate => Homogentisate. 3-(4-Hydroxyphenyl)pyruvate + Oxygen <=> Homogentisate + CO2 (R02521, EC 1.13.11.27). Catalysed by 4-hydroxyphenylpyruvate dioxygenase: 117348867, HPD (117365542), 117365915.
* L-Cysteine => [Enzyme]-S-sulfanylcysteine. [Enzyme]-cysteine + L-Cysteine <=> [Enzyme]-S-sulfanylcysteine + L-Alanine (R07460, EC 2.8.1.7). Catalysed by cysteine desulfurase: NFS1 (117369357).
* Retinol <=> Retinal. Retinol + NADP+ <=> Retinal + NADPH + H+ (R08379, EC 1.1.1.300). Catalysed by short-chain dehydrogenase/reductase 3: DHRS3 (117349434); retinol dehydrogenase 12: 117363665; retinol dehydrogenase 13: RDH13 (117356364).
* 7,8-Dihydrobiopterin => Tetrahydrobiopterin. Tetrahydrobiopterin + NADP+ <=> 7,8-Dihydrobiopterin + NADPH + H+ (R11765, EC 1.5.1.3). Catalysed by dihydrofolate reductase: DHFR, 117364156.
* THF-polyglutamate <=> THF-polyglutamate. ATP + THF-polyglutamate(n) + L-Glutamate <=> ADP + Orthophosphate + THF-polyglutamate(n+1) (R04241, EC 6.3.2.17). Catalysed by folylpolyglutamate synthase: FPGS.
* THF-polyglutamate => Tetrahydrofolate. THF-polyglutamate + (n-1) H2O <=> Tetrahydrofolate + (n-1) L-Glutamate (R04242, EC 3.4.19.9). Catalysed by gamma-glutamyl hydrolase: GGH (117353640), 117363100.

The pathway described above: Biosynthesis of cofactors - Geotrypetes seraphini (Gaboon caecilian)
KEGG pathway gsh01240
Class: Pathway map

Modules complete in this genome:
* Ubiquinone biosynthesis, eukaryotes, 4-hydroxybenzoate + polyprenyl-PP => ubiquinone (M00128)
* Ascorbate biosynthesis, animals, glucose-1P => ascorbate (M00129)
* Adenine ribonucleotide biosynthesis, IMP => ADP,ATP (M00049)
* Pyrimidine ribonucleotide biosynthesis, UMP => UDP/UTP,CDP/CTP (M00052)
* C1-unit interconversion, eukaryotes (M00141)
* Glutathione biosynthesis, glutamate => glutathione (M00118)
* Coenzyme A biosynthesis, pantothenate => CoA (M00120)
* Heme biosynthesis, animals and fungi, glycine => heme (M00868)
* Tetrahydrobiopterin biosynthesis, GTP => BH4 (M00842)
* Lipoic acid biosynthesis, eukaryotes, octanoyl-ACP => dihydrolipoyl-H (M00882)
* Lipoic acid biosynthesis, animals and bacteria, octanoyl-ACP => dihydrolipoyl-H => dihydrolipoyl-E2 (M00883)
* Molybdenum cofactor biosynthesis, GTP => molybdenum cofactor (M00880)
* NAD biosynthesis, tryptophan => quinolinate => NAD (M00912)
